Pathway: Lysine biosynthesis - Streptomyces sp. S8
KEGG pathway strx00300
Organism: Streptomyces sp. S8 (Prokaryotes > Bacteria > Actinomycetota > Streptomyces)
The steps and any description are KEGG's general ones. This genome's genes are matched to them by orthology.
Only part of this genome's gene assignments is listed here.
Class: Metabolism > Amino acid metabolism

[Reactions]
4-Phospho-L-aspartate => L-Aspartate 4-semialdehyde. L-Aspartate 4-semialdehyde + Orthophosphate + NADP+ <=> 4-Phospho-L-aspartate + NADPH + H+ (R02291, EC 1.2.1.11). Catalysed by aspartate-semialdehyde dehydrogenase: A6E92_17250, A6E92_21750.
N-Succinyl-2-L-amino-6-oxoheptanedioate <=> N-Succinyl-LL-2,6-diaminoheptanedioate. N-Succinyl-LL-2,6-diaminoheptanedioate + 2-Oxoglutarate <=> N-Succinyl-2-L-amino-6-oxoheptanedioate + L-Glutamate (R04475, EC 2.6.1.17). Catalysed by N-succinyldiaminopimelate aminotransferase: A6E92_16930.

[Modules complete in this genome]
Lysine biosynthesis, succinyl-DAP pathway, aspartate => lysine (M00016)
